Heme and Siroheme Biosynthesis in Shewanella pealeana ATCC 700345
Subsystem of Shewanella_pealeana_ATCC_700345_SEED_model (yw595/SEED), a genome-scale metabolic model of Shewanella pealeana ATCC 700345. It holds 12 reactions and 13 genes.

reaction | equation | compartment | EC | gene rule | PMID
S-Adenosyl-L-methionine:uroporphyrin-III C-methyltransferase | 2 H+ + Siroheme <-> Sirohydrochlorin + Fe2+ | cytosol | 4.99.1.4 | peg.1278 | -
Protoporphyrin ferro-lyase | Protoporphyrin + Fe2+ <-> Heme + 2 H+ | cytosol | 4.99.1.1 | (peg.1324) or (peg.985) | -
L-glutamate-semialdehyde: NADP+ | NADPH + H+ + L-Glutamyl-tRNA-Glu <-> NADP + L-Glutamate1-semialdehyde + tRNA-Glu | cytosol | 1.2.1.70 | peg.2709 | -
(S)-4-Amino-5-oxopentanoate 4,5-aminomutase | 5-Aminolevulinate <-> L-Glutamate1-semialdehyde | cytosol | 5.4.3.8 | peg.850 | -
5-Aminolevulinate hydro-lyase(adding 5-aminolevulinate and | 2 5-Aminolevulinate -> 2 H2O + H+ + Porphobilinogen | cytosol | 4.2.1.24 | peg.3283 | -
Porphobilinogen ammonia-lyase (polymerizing) | H2O + 4 Porphobilinogen -> 4 NH3 + Hydroxymethylbilane | cytosol | 4.3.1.8 | peg.336 | -
Hydroxymethylbilane hydro-lyase(cyclizing) | Hydroxymethylbilane <-> H2O + UroporphyrinogenIII | cytosol | 4.2.1.75 | peg.335 | -
Uroporphyrinogen-III carboxy-lyase | 4 H+ + UroporphyrinogenIII <-> 4 CO2 + CoproporphyrinogenIII | cytosol | 4.1.1.37 | peg.387 | -
Coproporphyrinogen:oxygen oxidoreductase(decarboxylating) | O2 + 2 H+ + CoproporphyrinogenIII <-> 2 H2O + 2 CO2 + ProtoporphyrinogenIX | cytosol | 1.3.3.3 | peg.35 | -
coproporphyrinogen-III:S-adenosyl-L-methionine | 2 S-Adenosyl-L-methionine + CoproporphyrinogenIII <-> 2 CO2 + 2 L-Methionine + ProtoporphyrinogenIX + 2 5'-Deoxyadenosine | cytosol | 1.3.99.22 | peg.85 | -
S-Adenosyl-L-methionine:uroporphyrin-III C-methyltransferase | 2 S-Adenosyl-L-methionine + UroporphyrinogenIII <-> 2 S-Adenosyl-homocysteine + 2 H+ + Precorrin 2 | cytosol | 2.1.1.107 | (peg.1558) or (peg.582) | -
Uroporphyrinogen I carboxy-lyase | 4 H+ + UroporphyrinogenI <-> 4 CO2 + CoproporphyrinogenI | cytosol | 4.1.1.37 | peg.387 | -